SRR9206302.asm1 (Gibbons-Lab/2021_microbiome_course_data): Metabolite Repair
Organism: an organism or community that the file does not name
8 reactions and 1 gene.
The model file names no subsystems; reactions are grouped by the subsystem or pathway that their identifiers have in BiGG, VMH, KEGG or MetaCyc, so a group may be only a fragment of its pathway.

reaction | equation | compartment | EC | gene rule | PMID
NADHHR: NADH hydratase | H2O + NADH → (R)-NADHX | cytosol | - | k141_46_28 (can also be spontaneous) | -
NADHXE: NADHX epimerase | Adenosine 5'-(3-{5-[(2S)-5-carbamoyl-2-hydroxy-3,4-dihydropyridin-1-yl]-5-deoxy-?-D-ribofuranosyl} dihydrogen diphosphate) ⇌ (R)-NADHX | cytosol | - | - | -
NADHHS: NADH hydratase | H2O + NADH → Adenosine 5'-(3-{5-[(2S)-5-carbamoyl-2-hydroxy-3,4-dihydropyridin-1-yl]-5-deoxy-?-D-ribofuranosyl} dihydrogen diphosphate) | cytosol | - | k141_46_28 (can also be spontaneous) | -
NADHXD: NADHX dehydratase | ADP + Adenosine 5'-(3-{5-[(2S)-5-carbamoyl-2-hydroxy-3,4-dihydropyridin-1-yl]-5-deoxy-?-D-ribofuranosyl} dihydrogen diphosphate) → AMP + H+ + NADH + Phosphate | cytosol | - | - | -
NADPHHR: NADPH hydratase | H2O + NADPH → (R)-NADPHX | cytosol | - | k141_46_28 (can also be spontaneous) | -
NADPHXE: NADPHX epimerase | (R)-NADPHX ⇌ (S)-NADPHX | cytosol | - | - | -
NADPHXD: NADPHX dehydratase | ADP + (S)-NADPHX → AMP + H+ + NADPH + Phosphate | cytosol | - | - | -
NADPHHS: NADPH hydratase | H2O + NADPH → (S)-NADPHX | cytosol | - | k141_46_28 (can also be spontaneous) | -